Terpenoid backbone biosynthesis in Kitasatospora setae (strain ATCC 33774 / DSM 43861 / JCM 3304 / KCC A-0304 / NBRC 14216 / KM-6054)
Subsystem of Path2Models BMID000000141454, a genome-scale metabolic model of Kitasatospora setae (strain ATCC 33774 / DSM 43861 / JCM 3304 / KCC A-0304 / NBRC 14216 / KM-6054). It holds 20 reactions and 35 genes.
The model assigns no subsystems; reactions are grouped by the KEGG pathway of their KEGG reaction, so a group may be only a fragment of its pathway. Arrows are two-way because the pipeline did not curate directions.

reaction | equation | compartment | EC | gene rule | PMID
Acetyl-CoA:acetyl-CoA C-acetyltransferase | CoA + acetoacetyl-CoA(4-) <=> 2 acetyl-CoA(4-) | intracellular | 2.3.1.16, 2.3.1.9 | KSE_18900 or KSE_47240 or KSE_50380 | -
1-Deoxy-D-xylulose-5-phosphate pyruvate-lyase (carboxylating) | H(+) + pyruvate + D-glyceraldehyde 3-phosphate <=> CO(2) + 1-deoxy-D-xylulose 5-phosphate(2-) | intracellular | 2.2.1.7 | KSE_17560 or KSE_55030 or MetaCyc_GJFD_1742_MONOMER or MetaCyc_GJFD_5517_MONOMER | -
1-Deoxy-D-xylulose-5-phosphate isomeroreductase | H(+) + NADPH + 1-deoxy-D-xylulose 5-phosphate(2-) <=> 2-C-methyl-D-erythritol 4-phosphate(2-) + NADP(+) | intracellular | 1.1.1.267 | KSE_52970 or MetaCyc_GJFD_5305_MONOMER | -
CTP: 2-C-Methyl-D-erythritol 4-phosphate cytidylyltransferase | H(+) + diphosphate(3-) + 4-CDP-2-C-methyl-D-erythritol(2-) <=> H(+) + 2-C-methyl-D-erythritol 4-phosphate(2-) + CTP(3-) | intracellular | 2.7.7.60 | KSE_34480 or MetaCyc_GJFD_3447_MONOMER | -
dimethyallyl diphosphate:NADP+ oxidoreductase | Dimethylallyl diphosphate + H2O + NADP(+) <=> H(+) + NADPH + 1-hydroxy-2-methyl-2-(E)-butenyl 4-diphosphate | intracellular | 1.17.1.2 | KSE_47910 or MetaCyc_GJFD_4793_MONOMER | -
(E)-4-hydroxy-3-methylbut-2-en-1-yl-diphosphate:oxidized ferredoxin oxidoreductase (hydrating) | H(+) + 2-C-methyl-D-erythritol 2,4-cyclic diphosphate(2-) + 2 reduced ferredoxin <=> 2 oxidized ferredoxin + H2O + 1-hydroxy-2-methyl-2-(E)-butenyl 4-diphosphate | intracellular | 1.17.7.1 | KSE_52990 or MetaCyc_GJFD_5307_MONOMER | -
R08210 | Dimethylallyl diphosphate + H2O + NAD(+) <=> H(+) + NADH(2-) + 1-hydroxy-2-methyl-2-(E)-butenyl 4-diphosphate | intracellular | 1.17.1.2 | KSE_47910 | -
isopentenyl-diphosphate:NAD(P)+ oxidoreductase | H2O + NADP(+) + Isopentenyl diphosphate <=> H(+) + NADPH + 1-hydroxy-2-methyl-2-(E)-butenyl 4-diphosphate | intracellular | 1.17.1.2 | KSE_47910 or MetaCyc_GJFD_4793_MONOMER | -
isopentenyl-diphosphate:NAD+ oxidoreductase | H2O + NAD(+) + Isopentenyl diphosphate <=> H(+) + NADH(2-) + 1-hydroxy-2-methyl-2-(E)-butenyl 4-diphosphate | intracellular | 1.17.1.2 | KSE_47910 | -
geranylgeranyl reductase | H(+) + Geranylgeranyl diphosphate + 3 NADPH <=> 3 NADP(+) + Phytyl diphosphate | intracellular | 1.3.1.83 | MetaCyc_GJFD_1671_MONOMER or MetaCyc_GJFD_4511_MONOMER | -
ATP:4-(Cytidine 5'-diphospho)-2-C-methyl-D-erythritol 2-phosphotransferase | H(+) + 4-CDP-2-C-methyl-D-erythritol 2-phosphate + ADP <=> 4-CDP-2-C-methyl-D-erythritol(2-) + ATP | intracellular | 2.7.1.148 | KSE_46270 or MetaCyc_GJFD_4627_MONOMER | -
2-Phospho-4-(cytidine 5'-diphospho)-2-C-methyl-D-erythritol CMP-lyase (cyclizing) | 4-CDP-2-C-methyl-D-erythritol 2-phosphate <=> 2-C-methyl-D-erythritol 2,4-cyclic diphosphate(2-) + CMP | intracellular | 4.6.1.12 | KSE_34470 or MetaCyc_GJFD_3446_MONOMER | -
Isopentenyl-diphosphate delta3-delta2-isomerase | Dimethylallyl diphosphate <=> Isopentenyl diphosphate | intracellular | 5.3.3.2 | KSE_17700 or MetaCyc_GJFD_1756_MONOMER | -
GPPSYN-RXN | Dimethylallyl diphosphate + Isopentenyl diphosphate <=> Geranyl diphosphate + diphosphate(3-) | intracellular | 2.5.1.1, 2.5.1.10, 2.5.1.29 | KSE_17600 or KSE_21430 or KSE_34320 or KSE_75410 | -
Z-farnesyl diphosphate synthase | 3 H(+) + Geranyl diphosphate + Isopentenyl diphosphate <=> diphosphate(3-) + (2Z,6E)-Farnesyl diphosphate | intracellular | 2.5.1.68 | KSE_47670 or KSE_73590 | -
Geranyl-diphosphate:isopentenyl-diphosphate geranyltrans-transferase | Geranyl diphosphate + Isopentenyl diphosphate <=> diphosphate(3-) + Farnesyl diphosphate | intracellular | 2.5.1.1, 2.5.1.10, 2.5.1.29 | KSE_17600 or KSE_21430 or KSE_34320 or KSE_75410 | -
(2E,6E)-farnesyl-diphosphate:isopentenyl-diphosphate cistransferase (adding 8 isopentenyl units) | Farnesyl diphosphate + 8 Isopentenyl diphosphate <=> 8 diphosphate(3-) + Undecaprenyl diphosphate | intracellular | 2.5.1.31 | KSE_25440 or MetaCyc_GJFD_2526_MONOMER or MetaCyc_GJFD_4769_MONOMER or MetaCyc_GJFD_7361_MONOMER | -
trans,trans-Farnesyl-diphosphate:isopentenyl-diphosphate farnesyltranstransferase | Farnesyl diphosphate + Isopentenyl diphosphate <=> diphosphate(3-) + Geranylgeranyl diphosphate | intracellular | 2.5.1.29 | KSE_17600 or KSE_21430 or KSE_34320 | -
(2E,6E)-farnesyl-diphosphate:isopentenyl-diphosphate farnesyltranstransferase (adding 4 isopentenyl units) | Farnesyl diphosphate + 4 Isopentenyl diphosphate <=> 4 diphosphate(3-) + all-trans-Heptaprenyl diphosphate | intracellular | 2.5.1.30 | KSE_45290 | -
CAAX protease | H2O + S-Farnesyl protein <=> a peptide + Protein C-terminal S-farnesyl-L-cysteine | intracellular | 3.4.22.-, 3.4.24.84 | KSE_56140 | -